EMBL GEMs Rhizobium leguminosarum OV483: 4 hydroxyphenylacetate catabolism
Organism: Rhizobium leguminosarum OV483
8 reactions and 7 genes.
The model file names no subsystems; reactions are grouped by the subsystem or pathway that their identifiers have in BiGG, VMH, KEGG or MetaCyc, so a group may be only a fragment of its pathway.

1. 4 hydroxyphenylacetate 3 monooxygenase FADH2 (4HOXPACMOF), EC 1.14.14.9
   Flavin adenine dinucleotide reduced + O2 + 4-Hydroxyphenylacetate -> Flavin adenine dinucleotide oxidized + H2O + 3-4-Dihydroxyphenylacetate  (cytosol)
   Genes: WP_037064810.1

2. 3 4 dihydroxyphenylacetate 2 3 dioxygenase (DHPDO), EC 1.13.11.15
   O2 + 3-4-Dihydroxyphenylacetate -> H+ + 2-Hydroxy-5-carboxymethylmuconate-Semialdehyde  (cytosol)

3. 4 carboxy 2 hydroxymuconate 6 semialdehyde dehydrogenase (CMCMSAD), EC 1.2.1.60
   H2O + Nicotinamide adenine dinucleotide + 2-Hydroxy-5-carboxymethylmuconate-Semialdehyde -> 2 H+ + Nicotinamide adenine dinucleotide - reduced + 5-Carboxymethyl-2-hydroxymuconate  (cytosol)

4. 5 carboxymethyl 2 hydroxymuconate delta isomerase (CMHMI), EC 5.3.3.10
   5-Carboxymethyl-2-hydroxymuconate -> 5-Carboxy-2-oxohept-3-enedioate  (cytosol)

5. 5 carboxy 2 oxohept 3 enedioate decarboxylation (OPTCCL)
   H+ + 5-Carboxy-2-oxohept-3-enedioate -> CO2 + 2-Hydroxyhepta-2-4-dienedioate  (cytosol)
   Genes: WP_037060066.1 or WP_037062963.1 or WP_037064560.1

6. 2hh24dd hydratase (2HH24DDH)
   H2O + 2-Hydroxyhepta-2-4-dienedioate -> 4-Hydroxy-2-ketopimelate  (cytosol)
   Genes: WP_080725496.1

7. 4h2kpi Lyase (4H2KPILY), EC 4.1.2.52
   4-Hydroxy-2-ketopimelate -> Pyruvate + Succinic semialdehyde  (cytosol)
   Genes: WP_037064792.1

8. 4 hydroxyphenylacetate 3 monooxygenase nadh (HPA3MO), EC 1.14.14.9
   H+ + Nicotinamide adenine dinucleotide - reduced + O2 + 4-Hydroxyphenylacetate -> H2O + Nicotinamide adenine dinucleotide + 3-4-Dihydroxyphenylacetate  (cytosol)
   Genes: WP_037064810.1 or WP_037064814.1